ophiobolin F biosynthesis in an organism or community that the file does not name
Subsystem of cvulgaris_SEED_model (BioSystemsUM/merlinv4_paper), a genome-scale metabolic model of an organism or community that the file does not name. It holds 3 reactions and 4 genes.
The model file names no subsystems; reactions are grouped by the subsystem or pathway that their identifiers have in BiGG, VMH, KEGG or MetaCyc, so a group may be only a fragment of its pathway.

reaction | equation | compartment | EC | gene rule | PMID
geranylgeranyl diphosphate isopentenyl diphosphate transtransferase d0 | Isopentenyldiphosphate + Geranylgeranyl diphosphate => PPi + H+ + pendp | stroma_0 | 2.5.1.81 | maker_Scaffold_237-augustus-gene-0.43-mRNA-1 or maker_Scaffold_439-augustus-gene-0.170-mRNA-1 or maker_Scaffold_1069-augustus-gene-0.63-mRNA-1 or maker_Scaffold_685-augustus-gene-0.118-mRNA-1 | -
geranylgeranyl diphosphate isopentenyl diphosphate transtransferase m0 | Isopentenyldiphosphate + Geranylgeranyl diphosphate => PPi + H+ + pendp | mitochondria_0 | 2.5.1.81 | maker_Scaffold_685-augustus-gene-0.118-mRNA-1 or maker_Scaffold_1069-augustus-gene-0.63-mRNA-1 or maker_Scaffold_439-augustus-gene-0.170-mRNA-1 or maker_Scaffold_237-augustus-gene-0.43-mRNA-1 | -
geranylgeranyl diphosphate isopentenyl diphosphate transtransferase r0 | Isopentenyldiphosphate + Geranylgeranyl diphosphate => PPi + H+ + pendp | endoplasmic_Reticulum_0 | 2.5.1.81 | maker_Scaffold_685-augustus-gene-0.118-mRNA-1 or maker_Scaffold_1069-augustus-gene-0.63-mRNA-1 or maker_Scaffold_439-augustus-gene-0.170-mRNA-1 or maker_Scaffold_237-augustus-gene-0.43-mRNA-1 | -